Marvinbryantia_formatexigens_I_52_DSM_14469 (opencobra/cobratoolbox): Glyoxylate and dicarboxylate metabolism
Organism: Marvinbryantia formatexigens
3 reactions and 5 genes.

- Water + Nicotinamide adenine dinucleotide + glyoxylate -> 2 proton + Nicotinamide adenine dinucleotide - reduced + oxalate(2-) in the cytosol. glyoxylate oxidase, encoded by 478749.5.peg.1239.
- Water + 2-phosphonatoglycolate(3-) -> hydrogenphosphate + glycolate in the cytosol. Phosphoglycolate phosphatase (EC 3.1.3.18), encoded by 478749.5.peg.1131 or 478749.5.peg.1630.
- L-tartrate -> Water + Oxaloacetate in the cytosol. L(+)-tartrate dehydratase (EC 4.2.1.32), encoded by 478749.5.peg.1179 and 478749.5.peg.1180.